A KEGG organism pathway
Organism: Corallococcus macrosporus DSM 14697 (Prokaryotes > Bacteria > Myxococcota > Corallococcus)
Genes are placed on KEGG's reference pathway by orthology. The organism may not use every step.

Interactions and regulation (reference wiring, genes placed by orthology)
* Key: -> activation, -| inhibition, => induced expression, =| repressed expression, --- binding, -+- dissociation, ..> indirect effect, -/- lost interaction, ... state change.
* MYMAC_005729 [MMAB] -> Cob(II)alamin (binding/association)
* Cobamide coenzyme -> MYMAC_002235 [MUT]/MYMAC_002236 [MUT]
* Cobamide coenzyme --- MYMAC_002234 [MMAA]
* MYMAC_002234 [MMAA] --- MYMAC_002235 [MUT]/MYMAC_002236 [MUT]

Genes
* MYMAC_005729: ATP--cob(I)alamin adenosyltransferase [K00798; EC 2.5.1.17]
* MYMAC_002234: ATPase/protein kinase [K07588; EC 3.6.5.-]
* MYMAC_002235: methylmalonyl-CoA mutase [K01847; EC 5.4.99.2]
* MYMAC_002236: methylmalonyl-CoA mutase [K01847; EC 5.4.99.2]
* MYMAC_002025: methionine synthase [K00548; EC 2.1.1.13]

The pathway described above: Cobalamin transport and metabolism - Corallococcus macrosporus DSM 14697
KEGG pathway mmas04980
Class: Organismal Systems > Digestive system
